Gut microbiome atlas model msp_0520c: beta-Alanine metabolism
Organism: Bacteroides gallinarum (metagenomic species pangenome msp_0520c)
4 reactions.
The model file names no subsystems; reactions are grouped by the subsystem or pathway that their identifiers have in BiGG, VMH, KEGG or MetaCyc, so a group may be only a fragment of its pathway.

1. L-Aspartate 1-carboxy-lyase, EC 4.1.1.11, 4.1.1.15
   L-Aspartate + H+ → CO2 + beta-Alanine  (cytosol)

2. (R)-Pantoate:beta-alanine ligase (AMP-forming), EC 6.3.2.1
   ATP + beta-Alanine + Pantoate → PPi + AMP + PAN  (cytosol)

3. beta-Aminopropion aldehyde:NAD+ oxidoreductase, EC 1.2.1.3
   H2O + NAD + 3-Aminopropanal → NADH + 2 H+ + beta-Alanine  (cytosol)

4. Propanoyl-CoA:(acceptor) 2,3-oxidoreductase, EC 1.3.99.3
   Acrylyl-CoA + FADH2 → FAD + Propionyl-CoA  (cytosol)